SRR9206505.asm1 (Gibbons-Lab/2021_microbiome_course_data): PHAs Metabolism
Organism: an organism or community that the file does not name
95 reactions and 3 genes.
The model file names no subsystems; reactions are grouped by the subsystem or pathway that their identifiers have in BiGG, VMH, KEGG or MetaCyc, so a group may be only a fragment of its pathway.

reaction | equation | compartment | EC | gene rule | PMID
3 Hydroxyacyl ACPCoA Transacylase | (R)-3-Hydroxyoctanoyl-[acyl-carrier protein] + Coenzyme A <=> Acyl carrier protein + (R)-Hydroxyoctanoyl-CoA | cytosol | - | - | -
3 hydroxyacyl Coa dehydratase   3R  3 hydroxyoctanoyl CoA | (R)-Hydroxyoctanoyl-CoA <=> H2O + Trans-Oct-2-enoyl-CoA | cytosol | - | k141_23_46 | -
R hydroxy acyl CoA thioesterase  C80 | (R)-Hydroxyoctanoyl-CoA + H2O => 3 hydroxyoctanoic acid + Coenzyme A + H+ | cytosol | - | - | -
R 3 Hydroxyacid Acyl CoA Synthetase  C80 | 3 hydroxyoctanoic acid + ATP + Coenzyme A => (R)-Hydroxyoctanoyl-CoA + AMP + Diphosphate | cytosol | - | k141_58_367 | -
3R  3 Hydroxyacyl CoANADP oxidoreductase | 3-Oxooctanoyl-CoA + H+ + Nicotinamide adenine dinucleotide phosphate - reduced <=> (R)-Hydroxyoctanoyl-CoA + Nicotinamide adenine dinucleotide phosphate | cytosol | 1.1.1.36 | k141_72_198 | -
R 3 Hydroxyacid Acyl CoA Synthetase  C40 | ATP + (R)-3-Hydroxybutanoate + Coenzyme A => (R)-3-Hydroxybutyryl-CoA + AMP + Diphosphate | cytosol | - | k141_58_367 | -
3R  3 Hydroxyacyl CoANADP oxidoreductase | 3-Oxodecanoyl-CoA + H+ + Nicotinamide adenine dinucleotide phosphate - reduced <=> (R)-Hydroxydecanoyl-CoA + Nicotinamide adenine dinucleotide phosphate | cytosol | 1.1.1.36 | k141_72_198 | -
3 hydroxyacyl Coa dehydratase   3R  3 hydroxydecanoyl CoA | (R)-Hydroxydecanoyl-CoA <=> Trans-Dec-2-enoyl-CoA + H2O | cytosol | - | k141_23_46 | -
R hydroxy acyl CoA thioesterase  C100 | (R)-Hydroxydecanoyl-CoA + H2O => 3 hydroxydecanoic acid + Coenzyme A + H+ | cytosol | - | - | -
R 3 Hydroxyacid Acyl CoA Synthetase  C100 | 3 hydroxydecanoic acid + ATP + Coenzyme A => (R)-Hydroxydecanoyl-CoA + AMP + Diphosphate | cytosol | - | k141_58_367 | -
3R  3 Hydroxyacyl CoANADP oxidoreductase | 3 oxo 4Z decenoyl CoA + H+ + Nicotinamide adenine dinucleotide phosphate - reduced <=> 3 Hydroxy 4Z decenoyl CoA + Nicotinamide adenine dinucleotide phosphate | cytosol | - | k141_72_198 | -
3 hydroxyacyl Coa dehydratase   R  3 hydroxy  4Z  decenyl CoA | 3 Hydroxy 4Z decenoyl CoA <=> 2 trans 4 cis decadienoyl CoA + H2O | cytosol | - | k141_23_46 | -
R hydroxy phenyl acyl CoA thioesterase  C101 | 3 Hydroxy 4Z decenoyl CoA + H2O => 3 Hydroxy 4Z decenic acid + Coenzyme A + H+ | cytosol | - | - | -
R 3 Hydroxyacid Acyl CoA Synthetase  C101 | 3 Hydroxy 4Z decenic acid + ATP + Coenzyme A => 3 Hydroxy 4Z decenoyl CoA + AMP + Diphosphate | cytosol | - | k141_58_367 | -
R  Hydroxyacyl CoANADP oxidoreductase | 3-Oxododecanoyl-CoA + H+ + Nicotinamide adenine dinucleotide phosphate - reduced <=> (R)-3-Hydroxydodecanoyl-CoA + Nicotinamide adenine dinucleotide phosphate | cytosol | - | k141_72_198 | -
3 hydroxyacyl Coa dehydratase   3R  3 hydroxydodecanoyl CoA | (R)-3-Hydroxydodecanoyl-CoA <=> Trans-Dodec-2-enoyl-CoA + H2O | cytosol | - | k141_23_46 | -
R hydroxy acyl CoA thioesterase  C120 | (R)-3-Hydroxydodecanoyl-CoA + H2O => 3 Hydroxydodecanoic acid + Coenzyme A + H+ | cytosol | - | - | -
R 3 Hydroxyacid Acyl CoA Synthetase  C120 | 3 Hydroxydodecanoic acid + ATP + Coenzyme A => (R)-3-Hydroxydodecanoyl-CoA + AMP + Diphosphate | cytosol | - | k141_58_367 | -
R  Hydroxyacyl CoANADP oxidoreductase | 3 oxo 5Z dodedecenyl CoA + H+ + Nicotinamide adenine dinucleotide phosphate - reduced <=> (R)-Hydroxydodecanoyl-5-en-CoA + Nicotinamide adenine dinucleotide phosphate | cytosol | - | k141_72_198 | -
3 hydroxyacyl Coa dehydratase   3R  3 hydroxy  5Z  dodedecenyl CoA | (R)-Hydroxydodecanoyl-5-en-CoA <=> Trans cis dodedeca 2 5 dienoyl CoA + H2O | cytosol | - | k141_23_46 | -
R hydroxy acyl CoA thioesterase  C121 | (R)-Hydroxydodecanoyl-5-en-CoA + H2O => 3 Hydroxydodecanoic 5 en acid + Coenzyme A + H+ | cytosol | - | - | -
R 3 Hydroxyacid Acyl CoA Synthetase  C121 | 3 Hydroxydodecanoic 5 en acid + ATP + Coenzyme A => (R)-Hydroxydodecanoyl-5-en-CoA + AMP + Diphosphate | cytosol | - | k141_58_367 | -
R  Hydroxyacyl CoANADP oxidoreductase | 3 oxo 6Z dodedecenyl CoA + H+ + Nicotinamide adenine dinucleotide phosphate - reduced <=> 3 hydroxy 6Z dodedecenyl CoA + Nicotinamide adenine dinucleotide phosphate | cytosol | - | k141_72_198 | -
3 hydroxyacyl Coa dehydratase   R  3 hydroxy  6Z  dodedecenyl CoA | 3 hydroxy 6Z dodedecenyl CoA <=> Trans cis dodedec 2 6 dienoyl CoA + H2O | cytosol | - | k141_23_46 | -
R hydroxy acyl CoA thioesterase  C121d6 | 3 hydroxy 6Z dodedecenyl CoA + H2O => 3 Hydroxydodecanoic 6 en acid + Coenzyme A + H+ | cytosol | - | - | -
R 3 Hydroxyacid Acyl CoA Synthetase  C121d6 | 3 Hydroxydodecanoic 6 en acid + ATP + Coenzyme A => 3 hydroxy 6Z dodedecenyl CoA + AMP + Diphosphate | cytosol | - | k141_58_367 | -
3R  3 Hydroxyacyl CoANADP oxidoreductase | 3-Oxotetradecanoyl-CoA + H+ + Nicotinamide adenine dinucleotide phosphate - reduced <=> (R)-3-hydroxytetradecanoyl-coa + Nicotinamide adenine dinucleotide phosphate | cytosol | 1.1.1.36 | k141_72_198 | -
3 hydroxyacyl Coa dehydratase   3R  3 hydroxytetradecanoyl CoA | (R)-3-hydroxytetradecanoyl-coa <=> H2O + Trans-Tetradec-2-enoyl-CoA | cytosol | - | k141_23_46 | -
R hydroxy acyl CoA thioesterase  C140 | (R)-3-hydroxytetradecanoyl-coa + H2O => 3 Hydroxytetradecanoic acid + Coenzyme A + H+ | cytosol | - | - | -
R 3 Hydroxyacid Acyl CoA Synthetase  C140 | 3 Hydroxytetradecanoic acid + ATP + Coenzyme A => (R)-3-hydroxytetradecanoyl-coa + AMP + Diphosphate | cytosol | - | k141_58_367 | -
R  Hydroxyacyl CoANADP oxidoreductase | 3 oxo 5Z tetradecenyl CoA + H+ + Nicotinamide adenine dinucleotide phosphate - reduced <=> 3 hydroxy 5Z tetradecenyl CoA + Nicotinamide adenine dinucleotide phosphate | cytosol | - | k141_72_198 | -
3 hydroxyacyl Coa dehydratase   3R  3 hydroxy  5Z  tetradecenyl CoA | 3 hydroxy 5Z tetradecenyl CoA <=> H2O + Trans cis tetradeca 2 5 dienoyl CoA | cytosol | - | k141_23_46 | -
R hydroxy acyl CoA thioesterase  C141 | 3 hydroxy 5Z tetradecenyl CoA + H2O => 3 hydroxy 5Z tetradecenic acid + Coenzyme A + H+ | cytosol | - | - | -
R 3 Hydroxyacid Acyl CoA Synthetase  C141 | 3 hydroxy 5Z tetradecenic acid + ATP + Coenzyme A => 3 hydroxy 5Z tetradecenyl CoA + AMP + Diphosphate | cytosol | - | k141_58_367 | -
R  Hydroxyacyl CoANADP oxidoreductase | 3 oxo 7Z tetradecenyl CoA + H+ + Nicotinamide adenine dinucleotide phosphate - reduced <=> (R)-3-hydroxy-cis-myristol-7-eoyl-CoA + Nicotinamide adenine dinucleotide phosphate | cytosol | - | k141_72_198 | -
3 hydroxyacyl Coa dehydratase   3R  3 hydroxy  7Z  tetradecenyl CoA | (R)-3-hydroxy-cis-myristol-7-eoyl-CoA <=> H2O + Trans cis tetradeca 2 7 dienoyl CoA | cytosol | - | k141_23_46 | -
R hydroxy acyl CoA thioesterase  C141 | (R)-3-hydroxy-cis-myristol-7-eoyl-CoA + H2O => 3 hydroxy cis myristol 7 en + Coenzyme A + H+ | cytosol | - | - | -
R 3 Hydroxyacid Acyl CoA Synthetase  C141 | 3 hydroxy cis myristol 7 en + ATP + Coenzyme A => (R)-3-hydroxy-cis-myristol-7-eoyl-CoA + AMP + Diphosphate | cytosol | - | k141_58_367 | -
R  Hydroxyacyl CoANADP oxidoreductase | 3 oxo 5Z 8Z tetradec dienyl CoA + H+ + Nicotinamide adenine dinucleotide phosphate - reduced <=> 3 hydroxy 5Z 8Z tetradecedienyl CoA + Nicotinamide adenine dinucleotide phosphate | cytosol | - | k141_72_198 | -
3 hydroxyacyl Coa dehydratase   3R  3 hydroxy 5Z 8Z  tetradecedienyl CoA | 3 hydroxy 5Z 8Z tetradecedienyl CoA <=> H2O + Trans cis cis tetradec 2 5 8 trienoyl CoA | cytosol | - | k141_23_46 | -
R hydroxy acyl CoA thioesterase  C142 | 3 hydroxy 5Z 8Z tetradecedienyl CoA + H2O => 3 hydroxy 5Z 8Z tetradecedienic acid + Coenzyme A + H+ | cytosol | - | - | -
R 3 Hydroxyacid Acyl CoA Synthetase  C142 | 3 hydroxy 5Z 8Z tetradecedienic acid + ATP + Coenzyme A => 3 hydroxy 5Z 8Z tetradecedienyl CoA + AMP + Diphosphate | cytosol | - | k141_58_367 | -
3R  3 Hydroxyacyl CoANADP oxidoreductase | 3-Oxohexanoyl-CoA + H+ + Nicotinamide adenine dinucleotide phosphate - reduced <=> (R)-Hydroxyhexanoyl-CoA + Nicotinamide adenine dinucleotide phosphate | cytosol | 1.1.1.36 | k141_72_198 | -
3 hydroxyacyl Coa dehydratase   3R  3 hydroxyhexanoyl CoA | (R)-Hydroxyhexanoyl-CoA <=> H2O + Trans-Hex-2-enoyl-CoA | cytosol | - | k141_23_46 | -
R hydroxy acyl CoA thioesterase  C60 | (R)-Hydroxyhexanoyl-CoA + H2O => 3 hydroxyhexanoic acid + Coenzyme A + H+ | cytosol | - | - | -
R 3 Hydroxyacid Acyl CoA Synthetase  C60 | 3 hydroxyhexanoic acid + ATP + Coenzyme A => (R)-Hydroxyhexanoyl-CoA + AMP + Diphosphate | cytosol | - | k141_58_367 | -
3R  3 Hydroxyacyl CoANADP oxidoreductase | 3 oxoheptanoyl CoA + H+ + Nicotinamide adenine dinucleotide phosphate - reduced <=> 3 Hydroxyheptanoyl CoA + Nicotinamide adenine dinucleotide phosphate | cytosol | - | k141_72_198 | -
3 hydroxyacyl Coa dehydratase   3R  3 hydroxyheptanoyl CoA | 3 Hydroxyheptanoyl CoA <=> H2O + Hep 2 enoyl CoA | cytosol | - | k141_23_46 | -
R hydroxy acyl CoA thioesterase  C70 | 3 Hydroxyheptanoyl CoA + H2O => 3 hydroxyheptanoic acid + Coenzyme A + H+ | cytosol | - | - | -
R 3 Hydroxyacid Acyl CoA Synthetase  C70 | 3 hydroxyheptanoic acid + ATP + Coenzyme A => 3 Hydroxyheptanoyl CoA + AMP + Diphosphate | cytosol | - | k141_58_367 | -
3R  3 Hydroxyacyl CoANADP oxidoreductase | 3 Oxononanoyl CoA + H+ + Nicotinamide adenine dinucleotide phosphate - reduced <=> 3 Hydroxynonanoyl CoA + Nicotinamide adenine dinucleotide phosphate | cytosol | - | k141_72_198 | -
3 hydroxyacyl Coa dehydratase   3R  3 hydroxynonanoyl CoA | 3 Hydroxynonanoyl CoA <=> H2O + Nona 2 enoyl CoA | cytosol | - | k141_23_46 | -
R hydroxy acyl CoA thioesterase  C90 | 3 Hydroxynonanoyl CoA + H2O => 3 hydroxynonanoic acid + Coenzyme A + H+ | cytosol | - | - | -
R 3 Hydroxyacid Acyl CoA Synthetase  C90 | 3 hydroxynonanoic acid + ATP + Coenzyme A => 3 Hydroxynonanoyl CoA + AMP + Diphosphate | cytosol | - | k141_58_367 | -
R  Hydroxyacyl CoANADP oxidoreductase | 3 Oxophenyldecanoyl CoA + H+ + Nicotinamide adenine dinucleotide phosphate - reduced <=> 3 Hydroxyphenyldecanoyl CoA + Nicotinamide adenine dinucleotide phosphate | cytosol | - | k141_72_198 | -
3 hydroxyacyl Coa dehydratase   3R  3 hydroxyphenyldecanoyl CoA | 3 Hydroxyphenyldecanoyl CoA <=> H2O + Phenyl deca 2 enoyl CoA | cytosol | - | k141_23_46 | -
R hydroxy phenyl acyl CoA thioesterase  Phenyl C100 | 3 Hydroxyphenyldecanoyl CoA + H2O => 3 Hydroxy 10 phenyldecanoic acid + Coenzyme A + H+ | cytosol | - | - | -
R 3 Hydroxyacid Acyl CoA Synthetase  Phenyl C100 | 3 Hydroxy 10 phenyldecanoic acid + ATP + Coenzyme A => 3 Hydroxyphenyldecanoyl CoA + AMP + Diphosphate | cytosol | - | k141_58_367 | -
R  Hydroxyacyl CoANADP oxidoreductase | 3 Oxophenylbutanoyl CoA + H+ + Nicotinamide adenine dinucleotide phosphate - reduced <=> 3 Hydroxyphenylbutanoyl CoA + Nicotinamide adenine dinucleotide phosphate | cytosol | - | k141_72_198 | -
3 hydroxyacyl Coa dehydratase   3R  3 hydroxyphenylbutanoyl CoA | 3 Hydroxyphenylbutanoyl CoA <=> H2O + 4 Phenyl but 2 enoyl CoA | cytosol | - | k141_23_46 | -
R hydroxy phenyl acyl CoA thioesterase  Phenyl C40 | 3 Hydroxyphenylbutanoyl CoA + H2O => 3 Hydroxyphenylbutanoic acid + Coenzyme A + H+ | cytosol | - | - | -
R 3 Hydroxyacid Acyl CoA Synthetase  Phenyl C40 | 3 Hydroxyphenylbutanoic acid + ATP + Coenzyme A => 3 Hydroxyphenylbutanoyl CoA + AMP + Diphosphate | cytosol | - | k141_58_367 | -
R  Hydroxyacyl CoANADP oxidoreductase | 3 Oxophenylpentanoyl CoA + H+ + Nicotinamide adenine dinucleotide phosphate - reduced <=> 3 Hydroxyphenylpentanoyl CoA + Nicotinamide adenine dinucleotide phosphate | cytosol | - | k141_72_198 | -
3 hydroxyacyl Coa dehydratase   3R  3 hydroxyphenylpentanoyl CoA | 3 Hydroxyphenylpentanoyl CoA <=> H2O + Phenyl pent 2 enoyl CoA | cytosol | - | k141_23_46 | -
R hydroxy phenyl acyl CoA thioesterase  Phenyl C50 | 3 Hydroxyphenylpentanoyl CoA + H2O => 3 Hydroxy 5 phenylpentanoic acic + Coenzyme A + H+ | cytosol | - | - | -
R 3 Hydroxyacid Acyl CoA Synthetase  Phenyl C50 | 3 Hydroxy 5 phenylpentanoic acic + ATP + Coenzyme A => 3 Hydroxyphenylpentanoyl CoA + AMP + Diphosphate | cytosol | - | k141_58_367 | -
R  Hydroxyacyl CoANADP oxidoreductase | 3 Oxophenylhexanoyl CoA + H+ + Nicotinamide adenine dinucleotide phosphate - reduced <=> 3 Hydroxyphenylhexanoyl CoA + Nicotinamide adenine dinucleotide phosphate | cytosol | - | k141_72_198 | -
3 hydroxyacyl Coa dehydratase   3R  3 hydroxyphenylhexanoyl CoA | 3 Hydroxyphenylhexanoyl CoA <=> H2O + Phenyl hexa 2 enoyl CoA | cytosol | - | k141_23_46 | -
R hydroxy phenyl acyl CoA thioesterase  Phenyl C60 | 3 Hydroxyphenylhexanoyl CoA + H2O => 3 Hydroxy 6 phenylhexanoic acid + Coenzyme A + H+ | cytosol | - | - | -
R 3 Hydroxyacid Acyl CoA Synthetase  Phenyl C60 | 3 Hydroxy 6 phenylhexanoic acid + ATP + Coenzyme A => 3 Hydroxyphenylhexanoyl CoA + AMP + Diphosphate | cytosol | - | k141_58_367 | -
R  Hydroxyacyl CoANADP oxidoreductase | 3 Oxophenylheptanoyl CoA + H+ + Nicotinamide adenine dinucleotide phosphate - reduced <=> 3 Hydroxyphenylheptanoyl CoA + Nicotinamide adenine dinucleotide phosphate | cytosol | - | k141_72_198 | -
3 hydroxyacyl Coa dehydratase   3R  3 hydroxyphenylheptanoyl CoA | 3 Hydroxyphenylheptanoyl CoA <=> H2O + Phenyl hepta 2 enoyl CoA | cytosol | - | k141_23_46 | -
R hydroxy phenyl acyl CoA thioesterase  Phenyl C70 | 3 Hydroxyphenylheptanoyl CoA + H2O => 3 Hydroxy 7 phenylheptanoic acid + Coenzyme A + H+ | cytosol | - | - | -
R 3 Hydroxyacid Acyl CoA Synthetase  Phenyl C70 | 3 Hydroxy 7 phenylheptanoic acid + ATP + Coenzyme A => 3 Hydroxyphenylheptanoyl CoA + AMP + Diphosphate | cytosol | - | k141_58_367 | -
R  Hydroxyacyl CoANADP oxidoreductase | 3 Oxophenyloctanoyl CoA + H+ + Nicotinamide adenine dinucleotide phosphate - reduced <=> 3 Hydroxyphenyloctanoyl CoA + Nicotinamide adenine dinucleotide phosphate | cytosol | - | k141_72_198 | -
3 hydroxyacyl Coa dehydratase   3R  3 hydroxyphenyloctanoyl CoA | 3 Hydroxyphenyloctanoyl CoA <=> H2O + Phenyl octa 2 enoyl CoA | cytosol | - | k141_23_46 | -
R hydroxy phenyl acyl CoA thioesterase  Phenyl C80 | 3 Hydroxyphenyloctanoyl CoA + H2O => 3 Hydroxy 8 phenyloctanoic acid + Coenzyme A + H+ | cytosol | - | - | -
R 3 Hydroxyacid Acyl CoA Synthetase  Phenyl C80 | 3 Hydroxy 8 phenyloctanoic acid + ATP + Coenzyme A => 3 Hydroxyphenyloctanoyl CoA + AMP + Diphosphate | cytosol | - | k141_58_367 | -
R  Hydroxyacyl CoANADP oxidoreductase | 3 Oxophenylnonanoyl CoA + H+ + Nicotinamide adenine dinucleotide phosphate - reduced <=> 3 Hydroxyphenylnonanoyl CoA + Nicotinamide adenine dinucleotide phosphate | cytosol | - | k141_72_198 | -
3 hydroxyacyl Coa dehydratase   3R  3 hydroxyphenylnonanoyl CoA | 3 Hydroxyphenylnonanoyl CoA <=> H2O + Phenyl nona 2 enoyl CoA | cytosol | - | k141_23_46 | -
R hydroxy phenyl acyl CoA thioesterase  Phenyl C90 | 3 Hydroxyphenylnonanoyl CoA + H2O => 3 Hydroxy 9 phenylnonanoic acid + Coenzyme A + H+ | cytosol | - | - | -
R 3 Hydroxyacid Acyl CoA Synthetase  Phenyl C90 | 3 Hydroxy 9 phenylnonanoic acid + ATP + Coenzyme A => 3 Hydroxyphenylnonanoyl CoA + AMP + Diphosphate | cytosol | - | k141_58_367 | -
R  Hydroxyacyl CoANADP oxidoreductase | 3 Oxo 6 acetylthiohexanoyl CoA + H+ + Nicotinamide adenine dinucleotide phosphate - reduced <=> 3 Hydroxy 6 acetylthiohexanoyl CoA + Nicotinamide adenine dinucleotide phosphate | cytosol | - | k141_72_198 | -
3 hydroxyacyl Coa dehydratase   3R  3 hydroxy 6 acetylthiohexanoyl CoA | 3 Hydroxy 6 acetylthiohexanoyl CoA <=> 6 acetylthiohex 2 enoyl CoA + H2O | cytosol | - | k141_23_46 | -
R hydroxy acetylthio acyl CoA thioesterase  Acetylthio C60 | 3 Hydroxy 6 acetylthiohexanoyl CoA + H2O => 3 Hydroxy 6acetylthiohexanoic acid + Coenzyme A + H+ | cytosol | - | - | -
R 3 Hydroxyacid Acyl CoA Synthetase  Acetylthio C60 | 3 Hydroxy 6acetylthiohexanoic acid + ATP + Coenzyme A => 3 Hydroxy 6 acetylthiohexanoyl CoA + AMP + Diphosphate | cytosol | - | k141_58_367 | -
R 3 Hydroxyacid Acyl CoA Synthetase  C160 | 3 Hydroxyhexadecanoic acid + ATP + Coenzyme A => 3 Hydroxyhexadecanoyl CoA + AMP + Diphosphate | cytosol | - | k141_58_367 | -
3 hydroxyacyl Coa dehydratase   3R  3 hydroxyhexadecanoyl CoA | 3 Hydroxyhexadecanoyl CoA <=> H2O + Trans-Hexadec-2-enoyl-CoA | cytosol | - | k141_23_46 | -
R hydroxy acyl CoA thioesterase  C160 | 3 Hydroxyhexadecanoyl CoA + H2O => 3 Hydroxyhexadecanoic acid + Coenzyme A + H+ | cytosol | - | - | -
R 3 Hydroxyacid Acyl CoA Synthetase  C50 | 3 Hydroxypentanoic acid + ATP + Coenzyme A => 3 Hydroxpypentoyl CoA + AMP + Diphosphate | cytosol | - | k141_58_367 | -
3 hydroxyacyl Coa dehydratase   3R  3 hydroxypentanoyl CoA | 3 Hydroxpypentoyl CoA <=> H2O + Pent-2-enoyl-CoA | cytosol | - | k141_23_46 | -
R hydroxy acyl CoA thioesterase  C50 | 3 Hydroxpypentoyl CoA + H2O => 3 Hydroxypentanoic acid + Coenzyme A + H+ | cytosol | - | - | -
R 3 Hydroxyacid Acyl CoA Synthetase  Acetylthio C40 | 3 Hydroxy 4 acetylthiobutanoic acid + ATP + Coenzyme A => 3 Hydroxy 4 acetylthiobutanyl CoA + AMP + Diphosphate | cytosol | - | k141_58_367 | -
3 hydroxyacyl Coa dehydratase   3R  3 hydroxy 4 acetylthiobutanoyl CoA | 3 Hydroxy 4 acetylthiobutanyl CoA <=> 4 acetylthiobut 2 enoyl CoA + H2O | cytosol | - | k141_23_46 | -
R hydroxy acetylthio acyl CoA thioesterase  Acetylthio C40 | 3 Hydroxy 4 acetylthiobutanyl CoA + H2O => 3 Hydroxy 4 acetylthiobutanoic acid + Coenzyme A + H+ | cytosol | - | - | -

Genes: k141_58_367, k141_23_46, k141_72_198